Terpenoid backbone biosynthesis in Chlamydia caviae GPIC
Subsystem of KBase model GCF_000007605.1, a genome-scale metabolic model of Chlamydia caviae GPIC. It holds 12 reactions and 7 genes.
The model file names no subsystems; reactions are grouped by the subsystem or pathway that their identifiers have in BiGG, VMH, KEGG or MetaCyc, so a group may be only a fragment of its pathway.

1. dimethyallyl diphosphate:NADP+ oxidoreductase, EC 1.17.1.2
   NADPH + H+ + 1-Hydroxy-2-methyl-2-butenyl 4-diphosphate → H2O + NADP + DMAPP  (cytosol)
   Genes: CCA_RS03735
   KEGG R07219

2. Dimethylallyl-diphosphate:isopentenyl-diphosphate, EC 2.5.1.1
   Isopentenyldiphosphate + DMAPP → PPi + H+ + Geranyldiphosphate  (cytosol)
   Genes: CCA_RS05085
   KEGG R01658

3. Geranyl-diphosphate:isopentenyl-diphosphate geranyltrans-transferase, EC 2.5.1.10
   Isopentenyldiphosphate + Geranyldiphosphate → PPi + H+ + Farnesyldiphosphate  (cytosol)
   Genes: CCA_RS05085
   KEGG R02003

4. Undecaprenyl diphosphate synthase, EC 2.5.1.31
   8 Isopentenyldiphosphate + Farnesyldiphosphate ⇌ 8 PPi + 8 H+ + Bactoprenyl diphosphate  (cytosol)
   Genes: CCA_RS00920

5. (2E,6E)-farnesyl-diphosphate:isopentenyl-diphosphate farnesyltranstransferase (adding 3 isopentenyl units), EC 2.5.1.83
   3 Isopentenyldiphosphate + Farnesyldiphosphate → 3 PPi + 3 H+ + all-trans-Hexaprenyl diphosphate  (cytosol)
   KEGG R09245

6. 1-Deoxy-D-xylulose-5-phosphate isomeroreductase, EC 1.1.1.267
   NADP + 2-C-methyl-D-erythritol4-phosphate ⇌ NADPH + H+ + 1-deoxy-D-xylulose5-phosphate  (cytosol)
   Genes: CCA_RS02220
   KEGG R05688

7. 1-hydroxy-2-methyl-2-(E)-butenyl 4-diphosphate reductase (dmpp), EC 1.17.1.2
   NADH + H+ + 1-Hydroxy-2-methyl-2-butenyl 4-diphosphate → H2O + NAD + DMAPP  (cytosol)
   Genes: CCA_RS03735
   KEGG R08210

8. isopentenyl-diphosphate:NAD+ oxidoreductase, EC 1.17.1.2
   NADH + H+ + 1-Hydroxy-2-methyl-2-butenyl 4-diphosphate → H2O + NAD + Isopentenyldiphosphate  (cytosol)
   Genes: CCA_RS03735
   KEGG R08209

9. CTP: 2-C-Methyl-D-erythritol 4-phosphate cytidylyltransferase, EC 2.7.7.60
   CTP + 2-C-methyl-D-erythritol4-phosphate ⇌ PPi + 4--cytidine5-diphospho-2-C-methyl-D-erythritol  (cytosol)
   Genes: CCA_RS00855
   KEGG R05633

10. ATP:4-(Cytidine 5'-diphospho)-2-C-methyl-D-erythritol 2-phosphotransferase, EC 2.7.1.148
   ATP + 4--cytidine5-diphospho-2-C-methyl-D-erythritol ⇌ ADP + H+ + 2-phospho-4--cytidine5-diphospho-2-C-methyl-D-erythritol  (cytosol)
   Genes: CCA_RS04080
   KEGG R05634

11. 2-Phospho-4-(cytidine 5'-diphospho)-2-C-methyl-D-erythritol CMP-lyase (cyclizing), EC 4.6.1.12
   2-phospho-4--cytidine5-diphospho-2-C-methyl-D-erythritol ⇌ CMP + 2-C-methyl-D-erythritol2-4-cyclodiphosphate  (cytosol)
   Genes: CCA_RS01015
   KEGG R05637

12. isopentenyl-diphosphate:NAD(P)+ oxidoreductase, EC 1.17.1.2
   NADPH + H+ + 1-Hydroxy-2-methyl-2-butenyl 4-diphosphate → H2O + NADP + Isopentenyldiphosphate  (cytosol)
   Genes: CCA_RS03735
   KEGG R05884

Genes: CCA_RS03735, CCA_RS02220, CCA_RS01015, CCA_RS04080, CCA_RS00855, CCA_RS05085, CCA_RS00920